Anthocyanin biosynthesis in an organism or community that the file does not name
Subsystem of Lactobacillus_SEED_model (SizheQiu/MetaStLbCom), a genome-scale metabolic model of an organism or community that the file does not name. It holds 6 reactions and 1 gene.
The model file names no subsystems; reactions are grouped by the subsystem or pathway that their identifiers have in BiGG, VMH, KEGG or MetaCyc, so a group may be only a fragment of its pathway.

reaction | equation | compartment | EC | gene rule | PMID
rxn07670_c0: hydroxycinnamoyl CoA anthocyanidin 3 5 diglucoside 5 O glucoside 6 O hydroxycinnamoyltransferase | 4-Coumaroyl-CoA + Pelargonin ⇌ CoA + Pelargonidin 3-O-beta-D-glucoside 5-O-(6-coumaroyl-beta-D-glucoside) | cytosol_0 | 2.3.1.153 | s1_NODE_1_length_413400_cov_11.140718_415 | -
rxn07721_c0: hydroxycinnamoyl CoA anthocyanidin 3 5 diglucoside 5 O glucoside 6 O hydroxycinnamoyltransferase | Caffeoyl-CoA + Cyanin ⇌ CoA + Cyanidin 3-glucoside 5-caffeoylglucoside | cytosol_0 | 2.3.1.153 | s1_NODE_1_length_413400_cov_11.140718_415 | -
rxn07734_c0: hydroxycinnamoyl CoA anthocyanidin 3 5 diglucoside 5 O glucoside 6 O hydroxycinnamoyltransferase | Caffeoyl-CoA + Delphin ⇌ CoA + Delphinidin 3-glucoside 5-caffoyl-glucoside | cytosol_0 | 2.3.1.153 | s1_NODE_1_length_413400_cov_11.140718_415 | -
rxn07673_c0: hydroxycinnamoyl CoA anthocyanidin 3 5 diglucoside 5 O glucoside 6 O hydroxycinnamoyltransferase | 4-Coumaroyl-CoA + Delphin ⇌ CoA + Delphinidin 3-O-beta-D-glucoside 5-O-(6-coumaroyl-beta-D-glucoside) | cytosol_0 | 2.3.1.153 | s1_NODE_1_length_413400_cov_11.140718_415 | -
rxn07720_c0: hydroxycinnamoyl CoA anthocyanidin 3 5 diglucoside 5 O glucoside 6 O hydroxycinnamoyltransferase | Caffeoyl-CoA + Pelargonin ⇌ CoA + Pelargonidin 3-glucoside 5-caffeoylglucoside | cytosol_0 | 2.3.1.153 | s1_NODE_1_length_413400_cov_11.140718_415 | -
rxn07672_c0: hydroxycinnamoyl CoA anthocyanidin 3 5 diglucoside 5 O glucoside 6 O hydroxycinnamoyltransferase | 4-Coumaroyl-CoA + Cyanin ⇌ CoA + Cyanidin 3-O-beta-D-glucoside 5-O-(6-coumaroyl-beta-D-glucoside) | cytosol_0 | 2.3.1.153 | s1_NODE_1_length_413400_cov_11.140718_415 | -